iPfal17 (maureencarey/paradigm): Lipids FattyAcidSynthesis
Organism: an organism or community that the file does not name
99 reactions and 37 genes.

- Dihydroxyacetone_phosphate + H + Nicotinamide adenine dinucleotide reduced -> Glycerol 3 phosphate + NAD+ in the apicoplast. glycerol-3-phosphate dehydrogenase (NAD+) (EC 1.1.1.8), encoded by PF11_0157.
- Dodecanoyl ACP n C120ACP + Glycerol 3 phosphate -> 1 dodecanoyl sn glycerol 3 phosphate + acyl carrier protein in the apicoplast. glycerol-3-phosphate O-acyltransferase (EC 2.3.1.15), encoded by (PF13_0100) or (PFL0620c).
- 1 dodecanoyl sn glycerol 3 phosphate + Dodecanoyl ACP n C120ACP -> acyl carrier protein + 1 2 didodecanoyl sn glycerol 3 phosphate in the apicoplast. 1-acylglycerol-3-phosphate O-acyltransferase (EC 2.3.1.51), encoded by PF14_0421.
- acyl carrier protein + Malonyl_CoA <-> Coenzyme_A + Malonyl acyl carrier protein in the apicoplast. [acyl-carrier-protein] S-malonyltransferase (EC 2.3.1.39), encoded by PF13_0066.
- ATP + Coenzyme_A + Decanoate n C100 -> AMP + Decanoyl CoA n C100CoA + Diphosphate in the apicoplast. FACOAL100t2pp[ap] (EC 6.2.1.3), encoded by (MAL13P1_485) or (PF07_0129) or (PF14_0751) or (PF14_0761) or (PFB0685c) or (PFB0695c) or (PFC0050c) or (PFD0085c) or (PFE1250w) or (PFF0945c) or (PFL1880w) or (PFL2570w) or (PFL0035c).
- ATP + Coenzyme_A + Dodecanoate n C120 -> AMP + Dodecanoyl CoA n C120CoA + Diphosphate in the apicoplast. FACOAL120t2pp[ap] (EC 6.2.1.3), encoded by (MAL13P1_485) or (PF07_0129) or (PF14_0751) or (PF14_0761) or (PFB0685c) or (PFB0695c) or (PFC0050c) or (PFD0085c) or (PFE1250w) or (PFF0945c) or (PFL1880w) or (PFL2570w) or (PFL0035c).
- ATP + Coenzyme_A + tetradecanoate n C140 -> AMP + Diphosphate + Tetradecanoyl CoA n C140CoA in the apicoplast. FACOAL140t2pp[ap] (EC 6.2.1.3), encoded by (MAL13P1_485) or (PF07_0129) or (PF14_0751) or (PF14_0761) or (PFB0685c) or (PFB0695c) or (PFC0050c) or (PFD0085c) or (PFE1250w) or (PFF0945c) or (PFL1880w) or (PFL2570w) or (PFL0035c).
- ATP + Coenzyme_A + tetradecenoate n C141 -> AMP + Diphosphate + Tetradecenoyl CoA n C141CoA in the apicoplast. FACOAL141t2pp[ap] (EC 6.2.1.3), encoded by (MAL13P1_485) or (PF07_0129) or (PF14_0751) or (PF14_0761) or (PFB0685c) or (PFB0695c) or (PFC0050c) or (PFD0085c) or (PFE1250w) or (PFF0945c) or (PFL1880w) or (PFL2570w) or (PFL0035c).
- ATP + Coenzyme_A + Hexadecanoate n C160 -> AMP + Palmitoyl CoA n C160CoA + Diphosphate in the apicoplast. FACOAL160t2pp[ap] (EC 6.2.1.3), encoded by (MAL13P1_485) or (PF07_0129) or (PF14_0751) or (PF14_0761) or (PFB0685c) or (PFB0695c) or (PFC0050c) or (PFD0085c) or (PFE1250w) or (PFF0945c) or (PFL1880w) or (PFL2570w) or (PFL0035c).
- ATP + Coenzyme_A + Hexadecenoate n C161 -> AMP + Hexadecenoyl CoA n C161CoA + Diphosphate in the apicoplast. FACOAL161t2pp[ap] (EC 6.2.1.3), encoded by (MAL13P1_485) or (PF07_0129) or (PF14_0751) or (PF14_0761) or (PFB0685c) or (PFB0695c) or (PFC0050c) or (PFD0085c) or (PFE1250w) or (PFF0945c) or (PFL1880w) or (PFL2570w) or (PFL0035c).
- ATP + Coenzyme_A + octadecanoate n C180 -> AMP + Diphosphate + Stearoyl CoA n C180CoA in the apicoplast. FACOAL180t2pp[ap] (EC 6.2.1.3), encoded by (MAL13P1_485) or (PF07_0129) or (PF14_0751) or (PF14_0761) or (PFB0685c) or (PFB0695c) or (PFC0050c) or (PFD0085c) or (PFE1250w) or (PFF0945c) or (PFL1880w) or (PFL2570w) or (PFL0035c).
- ATP + Coenzyme_A + octadecenoate n C181 -> AMP + Octadecenoyl CoA n C181CoA + Diphosphate in the apicoplast. FACOAL181t2pp[ap] (EC 6.2.1.3), encoded by (MAL13P1_485) or (PF07_0129) or (PF14_0751) or (PF14_0761) or (PFB0685c) or (PFB0695c) or (PFC0050c) or (PFD0085c) or (PFE1250w) or (PFF0945c) or (PFL1880w) or (PFL2570w) or (PFL0035c).
- ATP + Coenzyme_A + Hexanoate n C60 -> AMP + Hexanoyl CoA n C60CoA + Diphosphate in the apicoplast. FACOAL60t2pp[ap] (EC 6.2.1.3), encoded by (MAL13P1_485) or (PF07_0129) or (PF14_0751) or (PF14_0761) or (PFB0685c) or (PFB0695c) or (PFC0050c) or (PFD0085c) or (PFE1250w) or (PFF0945c) or (PFL1880w) or (PFL2570w) or (PFL0035c).
- ATP + Coenzyme_A + octanoate n C80 -> AMP + Octanoyl CoA n C80CoA + Diphosphate in the apicoplast. FACOAL80t2pp[ap] (EC 6.2.1.3), encoded by (MAL13P1_485) or (PF07_0129) or (PF14_0751) or (PF14_0761) or (PFB0685c) or (PFB0695c) or (PFC0050c) or (PFD0085c) or (PFE1250w) or (PFF0945c) or (PFL1880w) or (PFL2570w) or (PFL0035c).
- Coenzyme_A + NAD+ + Pyruvate -> Acetyl_CoA + CO2 + Nicotinamide adenine dinucleotide reduced in the apicoplast. PDH[ap] (EC 1.2.4.1, 2.3.1.12, 1.8.1.4), encoded by ((PF11_0256) or (PF14_0441)) and (PF10_0407) and (PFC0170c) and ((PF08_0066) or (PFL1550w)).
- Acetyl_CoA + 8 H + 3 Malonyl_CoA + 6 Nicotinamide adenine dinucleotide phosphate reduced -> 3 CO2 + 4 Coenzyme_A + 2 H2O + 6 NADP+ + octanoate n C80 in the apicoplast. fatty-acid synthase (EC 2.3.1.85), encoded by (PFB0505c) or (PFI1125c).
- 3 H + Malonyl_CoA + 2 Nicotinamide adenine dinucleotide phosphate reduced + octanoate n C80 -> CO2 + Coenzyme_A + Decanoate n C100 + H2O + 2 NADP+ in the apicoplast. fatty-acid synthase (EC 2.3.1.85), encoded by (PFB0505c) or (PFI1125c).
- Decanoate n C100 + 3 H + Malonyl_CoA + 2 Nicotinamide adenine dinucleotide phosphate reduced -> CO2 + Coenzyme_A + Dodecanoate n C120 + H2O + 2 NADP+ in the apicoplast. fatty-acid synthase (EC 2.3.1.85), encoded by (PFB0505c) or (PFI1125c).
- Dodecanoate n C120 + 3 H + Malonyl_CoA + 2 Nicotinamide adenine dinucleotide phosphate reduced -> CO2 + Coenzyme_A + H2O + 2 NADP+ + tetradecanoate n C140 in the apicoplast. fatty-acid synthase (EC 2.3.1.85), encoded by (PFB0505c) or (PFI1125c).
- 3 H + Malonyl_CoA + 2 Nicotinamide adenine dinucleotide phosphate reduced + tetradecanoate n C140 -> CO2 + Coenzyme_A + H2O + Hexadecanoate n C160 + 2 NADP+ in the apicoplast. fatty-acid synthase (EC 2.3.1.85), encoded by (PFB0505c) or (PFI1125c).
- 3 H + Hexadecanoate n C160 + Malonyl_CoA + 2 Nicotinamide adenine dinucleotide phosphate reduced -> CO2 + Coenzyme_A + H2O + 2 NADP+ + octadecanoate n C180 in the apicoplast. fatty-acid synthase (EC 2.3.1.85), encoded by (PFB0505c) or (PFI1125c).
- 9 H + 3 Malonyl_CoA + 6 Nicotinamide adenine dinucleotide phosphate reduced + octadecanoate n C180 -> 3 CO2 + 3 Coenzyme_A + 3 H2O + 6 NADP+ + tetracosanoate n C240 in the apicoplast. fatty-acid synthase (EC 2.3.1.85), encoded by (PFB0505c) or (PFI1125c).
- 3 H + Malonyl_CoA + 2 Nicotinamide adenine dinucleotide phosphate reduced + tetracosanoate n C240 -> CO2 + Coenzyme_A + H2O + hexacosanoate n C260 + 2 NADP+ in the apicoplast. fatty-acid synthase (EC 2.3.1.85), encoded by (PFB0505c) or (PFI1125c).
- Acetyl_CoA + H + Malonyl acyl carrier protein -> Acetoacetyl_ACP + CO2 + Coenzyme_A in the apicoplast. beta-ketoacyl-acyl-carrier-protein synthase III (EC 2.3.1.180), encoded by PFB0505c.
- Acetoacetyl_ACP + H + Nicotinamide adenine dinucleotide phosphate reduced -> 3R 3 Hydroxyacyl acyl carrier protein + NADP+ in the apicoplast. 3OAR40[ap] (EC 1.1.1.100), encoded by PFI1125c.
- 3R 3 Hydroxyacyl acyl carrier protein -> But 2 enoyl acyl carrier protein + H2O in the apicoplast. Crotonoyl-[acyl-carrier-protein] hydratase (EC 4.2.1.58), encoded by PF13_0128.
- But 2 enoyl acyl carrier protein + H + Nicotinamide adenine dinucleotide reduced -> Butyryl ACP n C40ACP + NAD+ in the apicoplast. enoyl-[acyl-carrier-protein] reductase (NADH) (EC 1.3.1.9), encoded by PFF0730c.
- Butyryl ACP n C40ACP + H + Malonyl acyl carrier protein -> acyl carrier protein + Acetoacetyl_ACP + CO2 in the apicoplast. 3OAS60[ap] (EC 2.3.1.41), encoded by PFF1275c.
- Acetyl_CoA + ATP + Bicarbonate -> ADP + H + Malonyl_CoA + Phosphate in the apicoplast. ACCOAC[ap] (EC 6.4.1.2), encoded by (PF14_0664) and (PF14_0573) and (PF10_0409).
- H + Malonyl acyl carrier protein + Octanoyl ACP n C80ACP -> 3 Oxodecanoyl acyl carrier protein + acyl carrier protein + CO2 in the apicoplast. beta-ketoacyl-acyl-carrier-protein synthase I (EC 2.3.1.41), encoded by (PFB0505c) or (PFF1275c).
- 3 Oxodecanoyl acyl carrier protein + H + Nicotinamide adenine dinucleotide phosphate reduced <-> R 3 Hydroxydecanoyl acyl carrier protein + NADP+ in the apicoplast. 3-oxoacyl-[acyl-carrier-protein] reductase (EC 1.1.1.100), encoded by PFI1125c.
- R 3 Hydroxydecanoyl acyl carrier protein -> H2O + trans Dec 2 enoyl acyl carrier protein in the apicoplast. 3-Hydroxydecanoyl-[acyl-carrier-protein] dehydratase (EC 4.2.1.60), encoded by PF13_0128.
- H + Nicotinamide adenine dinucleotide reduced + trans Dec 2 enoyl acyl carrier protein -> Decanoyl ACP n C100ACP + NAD+ in the apicoplast. enoyl-[acyl-carrier-protein] reductase (NADH) (EC 1.3.1.9), encoded by PFF0730c.
- Decanoyl ACP n C100ACP + H + Malonyl acyl carrier protein -> 3 Oxododecanoyl acyl carrier protein + acyl carrier protein + CO2 in the apicoplast. beta-ketoacyl-acyl-carrier-protein synthase I (EC 2.3.1.41), encoded by (PFB0505c) or (PFF1275c).
- 3 Oxododecanoyl acyl carrier protein + H + Nicotinamide adenine dinucleotide phosphate reduced <-> R 3 Hydroxydodecanoyl acyl carrier protein + NADP+ in the apicoplast. 3-oxoacyl-[acyl-carrier-protein] reductase (EC 1.1.1.100), encoded by PFI1125c.
- R 3 Hydroxydodecanoyl acyl carrier protein -> H2O + trans Dodec 2 enoyl acyl carrier protein in the apicoplast. 3-Hydroxypalmitoyl-[acyl-carrier-protein] dehydratase (EC 4.2.1.61), encoded by PF13_0128.
- H + Nicotinamide adenine dinucleotide reduced + trans Dodec 2 enoyl acyl carrier protein -> Dodecanoyl ACP n C120ACP + NAD+ in the apicoplast. enoyl-[acyl-carrier-protein] reductase (NADH) (EC 1.3.1.9), encoded by PFF0730c.
- Dodecanoyl ACP n C120ACP + H + Malonyl acyl carrier protein -> 3 Oxotetradecanoyl acyl carrier protein + acyl carrier protein + CO2 in the apicoplast. beta-ketoacyl-acyl-carrier-protein synthase I (EC 2.3.1.41), encoded by (PFB0505c) or (PFF1275c).
- 3 Oxotetradecanoyl acyl carrier protein + H + Nicotinamide adenine dinucleotide phosphate reduced <-> R 3 Hydroxytetradecanoyl acyl carrier protein + NADP+ in the apicoplast. 3-oxoacyl-[acyl-carrier-protein] reductase (EC 1.1.1.100), encoded by PFI1125c.
- R 3 Hydroxytetradecanoyl acyl carrier protein -> H2O + trans Tetradec 2 enoyl acyl carrier protein in the apicoplast. 3-Hydroxypalmitoyl-[acyl-carrier-protein] dehydratase (EC 4.2.1.61), encoded by PF13_0128.
- H + Nicotinamide adenine dinucleotide reduced + trans Tetradec 2 enoyl acyl carrier protein -> Myristoyl ACP n C140ACP + NAD+ in the apicoplast. enoyl-[acyl-carrier-protein] reductase (NADH) (EC 1.3.1.9), encoded by PFF0730c.
- H + Malonyl acyl carrier protein + Myristoyl ACP n C140ACP -> 3 Oxohexadecanoyl acyl carrier protein + acyl carrier protein + CO2 in the apicoplast. beta-ketoacyl-acyl-carrier-protein synthase I (EC 2.3.1.41), encoded by (PFB0505c) or (PFF1275c).
- 3 Oxohexadecanoyl acyl carrier protein + H + Nicotinamide adenine dinucleotide phosphate reduced <-> R 3 hydroxypalmitoyl acyl carrier protein + NADP+ in the apicoplast. 3-oxoacyl-[acyl-carrier-protein] reductase (EC 1.1.1.100), encoded by PFI1125c.
- R 3 hydroxypalmitoyl acyl carrier protein -> H2O + trans Hexadec 2 enoyl acyl carrier protein in the apicoplast. 3-Hydroxypalmitoyl-[acyl-carrier-protein] dehydratase (EC 4.2.1.61), encoded by PF13_0128.
- H + Nicotinamide adenine dinucleotide reduced + trans Hexadec 2 enoyl acyl carrier protein -> NAD+ + Palmitoyl ACP n C160ACP in the apicoplast. enoyl-[acyl-carrier-protein] reductase (NADH) (EC 1.3.1.9), encoded by PFF0730c.
- H + Malonyl acyl carrier protein + Palmitoyl ACP n C160ACP -> 3 Oxooctadecanoyl acyl carrier protein + acyl carrier protein + CO2 in the apicoplast. beta-ketoacyl-acyl-carrier-protein synthase I (EC 2.3.1.41), encoded by (PFB0505c) or (PFF1275c).
- 3 Oxooctadecanoyl acyl carrier protein + H + Nicotinamide adenine dinucleotide phosphate reduced <-> R 3 Hydroxyoctadecanoyl acyl carrier protein + NADP+ in the apicoplast. 3-oxoacyl-[acyl-carrier-protein] reductase (EC 1.1.1.100), encoded by PFI1125c.
- R 3 Hydroxyoctadecanoyl acyl carrier protein -> H2O + trans octadec 2 enoyl acyl carrier protein in the apicoplast. 3-Hydroxypalmitoyl-[acyl-carrier-protein] dehydratase (EC 4.2.1.61), encoded by PF13_0128.
- H + Nicotinamide adenine dinucleotide reduced + trans octadec 2 enoyl acyl carrier protein -> NAD+ + Octadecanoyl ACP n C180ACP in the apicoplast. enoyl-[acyl-carrier-protein] reductase (NADH) (EC 1.3.1.9), encoded by PFF0730c.
- 1 octadecanoyl sn glycerol 3 phosphate + Octadecanoyl ACP n C180ACP -> acyl carrier protein + 1 2 dioctadecanoyl sn glycerol 3 phosphate in the apicoplast. 1-acylglycerol-3-phosphate O-acyltransferase (EC 2.3.1.51), encoded by PF14_0421.
- Glycerol 3 phosphate + Octadecanoyl ACP n C180ACP -> 1 octadecanoyl sn glycerol 3 phosphate + acyl carrier protein in the apicoplast. glycerol-3-phosphate O-acyltransferase (EC 2.3.1.15), encoded by (PF13_0100) or (PFL0620c).
- 1 hexadecanoyl sn glycerol 3 phosphate + Palmitoyl ACP n C160ACP -> acyl carrier protein + 1 2 dihexadecanoyl sn glycerol 3 phosphate in the apicoplast. 1-acylglycerol-3-phosphate O-acyltransferase (EC 2.3.1.51), encoded by PF14_0421.
- Glycerol 3 phosphate + Palmitoyl ACP n C160ACP -> 1 hexadecanoyl sn glycerol 3 phosphate + acyl carrier protein in the apicoplast. glycerol-3-phosphate O-acyltransferase (EC 2.3.1.15), encoded by (PF13_0100) or (PFL0620c).
- 1 tetradecanoyl sn glycerol 3 phosphate + Myristoyl ACP n C140ACP -> acyl carrier protein + 1 2 ditetradecanoyl sn glycerol 3 phosphate in the apicoplast. 1-acylglycerol-3-phosphate O-acyltransferase (EC 2.3.1.51), encoded by PF14_0421.
- Glycerol 3 phosphate + Myristoyl ACP n C140ACP -> 1 tetradecanoyl sn glycerol 3 phosphate + acyl carrier protein in the apicoplast. glycerol-3-phosphate O-acyltransferase (EC 2.3.1.15), encoded by (PF13_0100) or (PFL0620c).
- trans Dec 2 enoyl acyl carrier protein <-> cis dec 3 enoyl acyl carrier protein n C101 in the apicoplast. 3-Hydroxydecanoyl-[acyl-carrier-protein] dehydratase (EC 4.2.1.60), encoded by PF13_0128.
- cis dec 3 enoyl acyl carrier protein n C101 + H + Malonyl acyl carrier protein -> 3 oxo cis dodec 5 enoyl acyl carrier protein + acyl carrier protein + CO2 in the apicoplast. beta-ketoacyl-acyl-carrier-protein synthase I (EC 2.3.1.41), encoded by (PFB0505c) or (PFF1275c).
- 3 oxo cis dodec 5 enoyl acyl carrier protein + H + Nicotinamide adenine dinucleotide phosphate reduced -> R 3 hydroxy cis dodec 5 enoyl acyl carrier protein + NADP+ in the apicoplast. 3-oxoacyl-[acyl-carrier-protein] reductase (EC 1.1.1.100), encoded by PFI1125c.
- R 3 hydroxy cis dodec 5 enoyl acyl carrier protein -> H2O + trans 3 cis 5 dodecenoyl acyl carrier protein in the apicoplast. 3-Hydroxypalmitoyl-[acyl-carrier-protein] dehydratase (EC 4.2.1.61), encoded by PF13_0128.
- H + Nicotinamide adenine dinucleotide reduced + trans 3 cis 5 dodecenoyl acyl carrier protein -> cis dodec 5 enoyl acyl carrier protein n C121 + NAD+ in the apicoplast. enoyl-[acyl-carrier-protein] reductase (NADH) (EC 1.3.1.9), encoded by PFF0730c.
- cis dodec 5 enoyl acyl carrier protein n C121 + H + Malonyl acyl carrier protein -> 3 oxo cis myristol 7 eoyl acyl carrier protein + acyl carrier protein + CO2 in the apicoplast. beta-ketoacyl-acyl-carrier-protein synthase I (EC 2.3.1.41), encoded by (PFB0505c) or (PFF1275c).
- 3 oxo cis myristol 7 eoyl acyl carrier protein + H + Nicotinamide adenine dinucleotide phosphate reduced -> R 3 hydroxy cis myristol 7 eoyl acyl carrier protein + NADP+ in the apicoplast. 3-oxoacyl-[acyl-carrier-protein] reductase (EC 1.1.1.100), encoded by PFI1125c.
- R 3 hydroxy cis myristol 7 eoyl acyl carrier protein -> H2O + trans 3 cis 7 myristoleoyl acyl carrier protein in the apicoplast. 3-Hydroxypalmitoyl-[acyl-carrier-protein] dehydratase (EC 4.2.1.61), encoded by PF13_0128.
- H + Nicotinamide adenine dinucleotide reduced + trans 3 cis 7 myristoleoyl acyl carrier protein -> NAD+ + cis tetradec 7 enoyl acyl carrier protein n C141 in the apicoplast. enoyl-[acyl-carrier-protein] reductase (NADH) (EC 1.3.1.9), encoded by PFF0730c.
- H + Malonyl acyl carrier protein + cis tetradec 7 enoyl acyl carrier protein n C141 -> 3 oxo cis palm 9 eoyl acyl carrier protein + acyl carrier protein + CO2 in the apicoplast. beta-ketoacyl-acyl-carrier-protein synthase I (EC 2.3.1.41), encoded by (PFB0505c) or (PFF1275c).
- 3 oxo cis palm 9 eoyl acyl carrier protein + H + Nicotinamide adenine dinucleotide phosphate reduced -> R 3 hydroxy cis palm 9 eoyl acyl carrier protein + NADP+ in the apicoplast. 3-oxoacyl-[acyl-carrier-protein] reductase (EC 1.1.1.100), encoded by PFI1125c.
- R 3 hydroxy cis palm 9 eoyl acyl carrier protein -> H2O + trans 3 cis 9 palmitoleoyl acyl carrier protein in the apicoplast. 3-Hydroxypalmitoyl-[acyl-carrier-protein] dehydratase (EC 4.2.1.61), encoded by PF13_0128.
- H + Nicotinamide adenine dinucleotide reduced + trans 3 cis 9 palmitoleoyl acyl carrier protein -> cis hexadec 9 enoyl acyl carrier protein n C161 + NAD+ in the apicoplast. enoyl-[acyl-carrier-protein] reductase (NADH) (EC 1.3.1.9), encoded by PFF0730c.
- H + cis hexadec 9 enoyl acyl carrier protein n C161 + Malonyl acyl carrier protein -> 3 oxo cis vacc 11 enoyl acyl carrier protein + acyl carrier protein + CO2 in the apicoplast. beta-ketoacyl-acyl-carrier-protein synthase I (EC 2.3.1.41), encoded by (PFB0505c) or (PFF1275c).
- 3 oxo cis vacc 11 enoyl acyl carrier protein + H + Nicotinamide adenine dinucleotide phosphate reduced -> R 3 hydroxy cis vacc 11 enoyl acyl carrier protein + NADP+ in the apicoplast. 3-oxoacyl-[acyl-carrier-protein] reductase (EC 1.1.1.100), encoded by PFI1125c.
- R 3 hydroxy cis vacc 11 enoyl acyl carrier protein -> H2O + trans 3 cis 11 vacceoyl acyl carrier protein in the apicoplast. 3-Hydroxypalmitoyl-[acyl-carrier-protein] dehydratase (EC 4.2.1.61), encoded by PF13_0128.
- H + Nicotinamide adenine dinucleotide reduced + trans 3 cis 11 vacceoyl acyl carrier protein -> NAD+ + cis octadec 11 enoyl acyl carrier protein n C181 in the apicoplast. enoyl-[acyl-carrier-protein] reductase (NADH) (EC 1.3.1.9), encoded by PFF0730c.
- 1 octadec 11 enoyl sn glycerol 3 phosphate + cis octadec 11 enoyl acyl carrier protein n C181 -> acyl carrier protein + 1 2 dioctadec 11 enoyl sn glycerol 3 phosphate in the apicoplast. 1-acylglycerol-3-phosphate O-acyltransferase (EC 2.3.1.51), encoded by PF14_0421.
- Glycerol 3 phosphate + cis octadec 11 enoyl acyl carrier protein n C181 -> 1 octadec 11 enoyl sn glycerol 3 phosphate + acyl carrier protein in the apicoplast. glycerol-3-phosphate O-acyltransferase (EC 2.3.1.15), encoded by (PF13_0100) or (PFL0620c).
- 1 hexadec 9 enoyl sn glycerol 3 phosphate + cis hexadec 9 enoyl acyl carrier protein n C161 -> acyl carrier protein + 1 2 dihexadec 9 enoyl sn glycerol 3 phosphate in the apicoplast. 1-acylglycerol-3-phosphate O-acyltransferase (EC 2.3.1.51), encoded by PF14_0421.
- Glycerol 3 phosphate + cis hexadec 9 enoyl acyl carrier protein n C161 -> 1 hexadec 9 enoyl sn glycerol 3 phosphate + acyl carrier protein in the apicoplast. glycerol-3-phosphate O-acyltransferase (EC 2.3.1.15), encoded by (PF13_0100) or (PFL0620c).
- 1 tetradec 7 enoyl sn glycerol 3 phosphate + cis tetradec 7 enoyl acyl carrier protein n C141 -> acyl carrier protein + 1 2 ditetradec 7 enoyl sn glycerol 3 phosphate in the apicoplast. 1-acylglycerol-3-phosphate O-acyltransferase (EC 2.3.1.51), encoded by PF14_0421.
- Glycerol 3 phosphate + cis tetradec 7 enoyl acyl carrier protein n C141 -> 1 tetradec 7 enoyl sn glycerol 3 phosphate + acyl carrier protein in the apicoplast. glycerol-3-phosphate O-acyltransferase (EC 2.3.1.15), encoded by (PF13_0100) or (PFL0620c).
- H + Hexanoyl ACP n C60ACP + Malonyl acyl carrier protein -> 3 Oxooctanoyl acyl carrier protein + acyl carrier protein + CO2 in the apicoplast. beta-ketoacyl-acyl-carrier-protein synthase I (EC 2.3.1.41), encoded by (PFB0505c) or (PFF1275c).
- 3 Oxooctanoyl acyl carrier protein + H + Nicotinamide adenine dinucleotide phosphate reduced <-> R 3 Hydroxyoctanoyl acyl carrier protein + NADP+ in the apicoplast. 3-oxoacyl-[acyl-carrier-protein] reductase (EC 1.1.1.100), encoded by PFI1125c.
- R 3 Hydroxyoctanoyl acyl carrier protein -> H2O + trans Oct 2 enoyl acyl carrier protein in the apicoplast. Crotonoyl-[acyl-carrier-protein] hydratase (EC 4.2.1.58), encoded by PF13_0128.
- H + Nicotinamide adenine dinucleotide reduced + trans Oct 2 enoyl acyl carrier protein -> NAD+ + Octanoyl ACP n C80ACP in the apicoplast. enoyl-[acyl-carrier-protein] reductase (NADH) (EC 1.3.1.9), encoded by PFF0730c.
- H + Malonyl acyl carrier protein + acACP -> acyl carrier protein + Acetoacetyl_ACP + CO2 in the apicoplast. KAS14[ap] (EC 2.3.1.41), encoded by PFF1275c.
- ADP + H + Phosphoenolpyruvate -> ATP + Pyruvate in the apicoplast. pyruvate kinase (EC 2.7.1.40), encoded by PF10_0363.
- 3 Oxohexanoyl acyl carrier protein + H + Nicotinamide adenine dinucleotide phosphate reduced <-> R 3 Hydroxyhexanoyl acyl carrier protein + NADP+ in the apicoplast. 3-oxoacyl-[acyl-carrier-protein] reductase (EC 1.1.1.100), encoded by PFI1125c.
- R 3 Hydroxyhexanoyl acyl carrier protein -> H2O + trans Hex 2 enoyl acyl carrier protein in the apicoplast. Crotonoyl-[acyl-carrier-protein] hydratase (EC 4.2.1.58), encoded by PF13_0128.
- H + Nicotinamide adenine dinucleotide reduced + trans Hex 2 enoyl acyl carrier protein -> Hexanoyl ACP n C60ACP + NAD+ in the apicoplast. enoyl-[acyl-carrier-protein] reductase (NADH) (EC 1.3.1.9), encoded by PFF0730c.
- Acetoacetyl_CoA + Coenzyme_A -> 2 Acetyl_CoA in the cytoplasm. acetyl-CoA C-acyltransferase (EC 2.3.1.16), encoded by PF14_0484.
- 3 Oxohexanoyl CoA + Coenzyme_A -> Acetyl_CoA + Butanoyl_CoA in the cytoplasm. acetyl-CoA C-acyltransferase (EC 2.3.1.16), encoded by PF14_0484.
- 3 Oxooctanoyl CoA + Coenzyme_A -> Acetyl_CoA + Hexanoyl CoA n C60CoA in the cytoplasm. acetyl-CoA C-acyltransferase (EC 2.3.1.16), encoded by PF14_0484.
- 3 Oxodecanoyl CoA + Coenzyme_A -> Acetyl_CoA + Octanoyl CoA n C80CoA in the cytoplasm. acetyl-CoA C-acyltransferase (EC 2.3.1.16), encoded by PF14_0484.
- 3 Oxododecanoyl CoA + Coenzyme_A -> Acetyl_CoA + Decanoyl CoA n C100CoA in the cytoplasm. acetyl-CoA C-acyltransferase (EC 2.3.1.16), encoded by PF14_0484.
- 3 Oxotetradecanoyl CoA + Coenzyme_A -> Acetyl_CoA + Dodecanoyl CoA n C120CoA in the cytoplasm. acetyl-CoA C-acyltransferase (EC 2.3.1.16), encoded by PF14_0484.
- 3 Oxohexadecanoyl CoA + Coenzyme_A -> Acetyl_CoA + Tetradecanoyl CoA n C140CoA in the cytoplasm. acetyl-CoA C-acyltransferase (EC 2.3.1.16), encoded by PF14_0484.
- 3 Oxooctadecanoyl CoA + Coenzyme_A -> Acetyl_CoA + Palmitoyl CoA n C160CoA in the cytoplasm. acetyl-CoA C-acyltransferase (EC 2.3.1.16), encoded by PF14_0484.
- ADP + H + Phosphoenolpyruvate -> ATP + Pyruvate in the cytoplasm. Pyruvate kinase (EC 2.7.1.40), encoded by PFF1300w.
- CO2 + H2O -> H + Bicarbonate in the cytoplasm. HCO3 equilibration reaction (EC 4.2.1.1), encoded by PF11_0410.
- H + Phosphoenolpyruvate + gdp -> Pyruvate + gtp in the apicoplast. PYK[ap]2 (EC 2.7.1.40), encoded by PF10_0363.
- Dihydroxyacetone_phosphate + H + Nicotinamide adenine dinucleotide reduced -> Glycerol 3 phosphate + NAD+ in the cytoplasm. Glycerol 3 phosphate dehydrogenase  NAD (EC 1.1.1.8), encoded by (PFL0780w) or (PF11_0157).